Gut microbiome atlas model msp_0947: Pantothenate and CoA biosynthesis
Organism: [Clostridium] sp. 26 22 (metagenomic species pangenome msp_0947)
5 reactions.
The model file names no subsystems; reactions are grouped by the subsystem or pathway that their identifiers have in BiGG, VMH, KEGG or MetaCyc, so a group may be only a fragment of its pathway.

reaction | equation | compartment | EC | gene rule | PMID
rxn02341: N-[(R)-4'-Phosphopantothenoyl]-L-cysteine carboxy-lyase | H+ + (R)-4'-Phosphopantothenoyl-L-cysteine -> CO2 + Phosphopantetheine | cytosol | 4.1.1.36 | - | -
rxn02175: ATP:pantetheine-4'-phosphate adenylyltransferase | ATP + Phosphopantetheine <-> PPi + Dephospho-CoA | cytosol | 2.7.7.3 | - | -
rxn00100: ATP:dephospho-CoA 3'-phosphotransferase | ATP + Dephospho-CoA -> ADP + CoA | cytosol | 2.7.1.24 | - | -
rxn06023: CoA:apo-[acyl-carrier-protein] pantetheinephosphotransferase | CoA + apo-ACP -> Adenosine 3-5-bisphosphate + ACP | cytosol | 2.7.8.7 | - | -
rxn12510: ATP:pantothenate 4'-phosphotransferase | ATP + PAN -> ADP + 4-phosphopantothenate | cytosol | 2.7.1.33 | - | -